Lactobacillus rhamnosus E800 (Tjmoutinho/Lactobacillus): Tryptophan metabolism
Organism: Lacticaseibacillus rhamnosus
4 reactions and 3 genes.
The model file names no subsystems; reactions are grouped by the subsystem or pathway that their identifiers have in BiGG, VMH, KEGG or MetaCyc, so a group may be only a fragment of its pathway.

reaction | equation | compartment | EC | gene rule | PMID
rxn03366_c: rxn03366 | H2O + NADP + 5-(2'-Formylethyl)-4,6-dihydroxypicolinate <-> NADPH + 2 H+ + 5-(2'-Carboxyethyl)-4,6-dihydroxypicolinate | cytosol | 1.2.1.- | 1457191_._3_._peg_._1655 | -
rxn03365_c: rxn03365 | H2O + NAD + 5-(2'-Formylethyl)-4,6-dihydroxypicolinate <-> NADH + 2 H+ + 5-(2'-Carboxyethyl)-4,6-dihydroxypicolinate | cytosol | 1.2.1.- | 1457191_._3_._peg_._1655 | -
rxn01418_c: 2-oxoadipate dehydrogenase complex | NAD + CoA + H+ + 2-Oxoadipate <-> NADH + CO2 + Glutaryl-CoA | cytosol | 1.2.4.2, 1.8.1.4, 2.3.1.61 | 1457191_._3_._peg_._201 | -
rxn02222_c: Indole-3-acetamide amidohydrolase | H2O + Indole-3-acetamide -> NH3 + Indoleacetate | cytosol | 3.5.1.4 | 1457191_._3_._peg_._2444 | -

Genes: 1457191_._3_._peg_._1655, 1457191_._3_._peg_._201, 1457191_._3_._peg_._2444